SRR9274875.asm1 (Gibbons-Lab/2021_microbiome_course_data): Energy Production and Conversion
Organism: an organism or community that the file does not name
3 reactions and 2 genes.
The model file names no subsystems; reactions are grouped by the subsystem or pathway that their identifiers have in BiGG, VMH, KEGG or MetaCyc, so a group may be only a fragment of its pathway.

1. Salicin 6-phosphate glucohydrolase
   H2O + Salicin 6-phosphate <=> 2-(Hydroxymethyl)phenol + Beta D glucose 6 phosphate  (cytosol)
   Genes: k141_0_97

2. Glyceraldehyde-3-phosphate dehydrogenase
   Glyceraldehyde 3-phosphate + NAD+ + Phosphate => 3-Phospho-D-glyceroyl phosphate + NADH + H+  (cytosol)
   Genes: k141_46_128

3. D-ribulokinase (reversible)
   ATP + D-Ribulose => ADP + D-Ribulose 5-phosphate + H+  (cytosol)

Genes: k141_0_97, k141_46_128